Cardiolipin Biosynthesis CL(8:0/a-13:0/a-17:0/i-24:0) (SMP0348071)

Organism: Homo sapiens
Category: Metabolite Pathway / Metabolic

Summary:
Cardiolipin (CL) is an important component of the inner mitochondrial membrane where it constitutes about 20% of the total lipid composition. It is essential for the optimal function of numerous enzymes that are involved in mitochondrial energy metabolism (Wikipedia). Cardiolipin biosynthesis occurs mainly in the mitochondria, but there also exists an alternative synthesis route for CDP-diacylglycerol that takes place in the endoplasmic reticulum. This second route may supplement this pathway. All membrane-localized enzymes are coloured dark green in the image. First, dihydroxyacetone phosphate (or glycerone phosphate) from glycolysis is used by the cytosolic enzyme glycerol-3-phosphate dehydrogenase [NAD(+)] to synthesize sn-glycerol 3-phosphate. Second, the mitochondrial outer membrane enzyme glycerol-3-phosphate acyltransferase esterifies an acyl-group to the sn-1 position of sn-glycerol 3-phosphate to form 1-acyl-sn-glycerol 3-phosphate (lysophosphatidic acid or LPA). Third, the enzyme 1-acyl-sn-glycerol-3-phosphate acyltransferase converts LPA into phosphatidic acid (PA or 1,2-diacyl-sn-glycerol 3-phosphate) by esterifying an acyl-group to the sn-2 position of the glycerol backbone. PA is then transferred to the inner mitochondrial membrane to continue cardiolipin synthesis. Fourth, magnesium-dependent phosphatidate cytidylyltransferase catalyzes the conversion of PA into CDP-diacylglycerol. Fifth, CDP-diacylglycerol--glycerol-3-phosphate 3-phosphatidyltransferase synthesizes phosphatidylglycerophosphate (PGP). Sixth, phosphatidylglycerophosphatase and protein-tyrosine phosphatase dephosphorylates PGP to form phosphatidylglycerol (PG). Last, cardiolipin synthase catalyzes the synthesis of cardiolipin by transferring a phosphatidyl group from a second CDP-diacylglycerol to PG. It requires a divalent metal cation cofactor.

Reactions among these elements:
1. Dihydroxyacetone phosphate + NADH => Glycerol 3-phosphate + NAD; enzyme: Glycerol-3-phosphate dehydrogenase [NAD(+)], cytoplasmic (GPD1)
2. Octanoyl-CoA + Glycerol 3-phosphate => Coenzyme A + LysoPA(8:0/0:0); enzyme: Glycerol-3-phosphate acyltransferase (GPAM)
3. LysoPA(8:0/0:0) + Anteisotridecanoyl-CoA => Coenzyme A + PA(8:0/a-13:0); enzyme: 1-Acyl-sn-glycerol-3-phosphate acyltransferase epsilon

Proteins:
Glycerol-3-phosphate dehydrogenase [NAD(+)], cytoplasmic (GPD1, P21695); 1-Acyl-sn-glycerol-3-phosphate acyltransferase epsilon (AGPAT5, Q9NUQ2); Phosphatidate cytidylyltransferase 2 (CDS2, O95674); CDP-diacylglycerol--glycerol-3-phosphate 3-phosphatidyltransferase, mitochondrial (PGS1, Q32NB8); Phosphatidylglycerophosphatase and protein-tyrosine phosphatase 1 (PTPMT1, Q8WUK0); Cardiolipin synthase (CRLS1, Q9UJA2); Glycerol-3-phosphate acyltransferase

Genes in the diagram:
GPAM

Metabolites:
Anteisotridecanoyl-CoA; CDP-DG(a-17:0/i-24:0); Coenzyme A; Cytidine monophosphate; Cytidine triphosphate; Dihydroxyacetone phosphate; Glycerol 3-phosphate; Hydrogen Ion; LysoPA(8:0/0:0); NAD; NADH; Octanoyl-CoA; PA(8:0/a-13:0); PG(16:0/16:0); Phosphate; Pyrophosphate; Water

References:
PMID 16678169, PMID 21173190, PMID 22409430, PMID 16460752, PMID 24549054, PMID 7772607, PMID 14702039, PMID 17974005